Pathway: Microbial metabolism in diverse environments - Sphingobacterium thalpophilum (part 2 of 2)
KEGG pathway stha01120
Organism: Sphingobacterium thalpophilum (Prokaryotes > Bacteria > Bacteroidota > Sphingobacterium)
The steps and any description are KEGG's general ones. This genome's genes are matched to them by orthology.

## Further reactions
Pyruvate <=> Phosphoenolpyruvate. ATP + Pyruvate <=> ADP + Phosphoenolpyruvate (R00200, EC 2.7.1.40). Catalysed by pyruvate kinase: pyk (NCTC11429_01076).
Pyruvate <=> Acetyl-CoA. Pyruvate + CoA + NAD+ <=> Acetyl-CoA + CO2 + NADH + H+ (R00209, EC 1.2.1.104). Catalysed by pyruvate dehydrogenase E1 component subunit alpha: acoA (NCTC11429_01070); pyruvate dehydrogenase E1 component subunit beta: bfmBAB (NCTC11429_01600); dihydrolipoyl dehydrogenase: lpdG (NCTC11429_00774), lpd (NCTC11429_00777); pyruvate dehydrogenase E2 component (dihydrolipoyllysine-residue acetyltransferase): pdhC_1 (NCTC11429_01069).
Succinate semialdehyde <=> Succinate. Succinate semialdehyde + NAD+ + H2O <=> Succinate + NADH + H+ (R00713, EC 1.2.1.16). Catalysed by succinate-semialdehyde dehydrogenase / glutarate-semialdehyde dehydrogenase: gabD_2.
Succinate semialdehyde <=> Succinate. Succinate semialdehyde + NADP+ + H2O <=> Succinate + NADPH + H+ (R00714, EC 1.2.1.16, 1.2.1.79). Catalysed by succinate-semialdehyde dehydrogenase / glutarate-semialdehyde dehydrogenase: gabD_2.
L-Glutamate <=> L-Glutamine. 2 L-Glutamate + NADP+ <=> L-Glutamine + 2-Oxoglutarate + NADPH + H+ (R00114, EC 1.4.1.13). Catalysed by glutamate synthase (NADPH) large chain: gltB_1; glutamate synthase (NADPH) small chain: gltD.
2-Oxoglutarate <=> Succinyl-CoA. 2-Oxoglutarate + CoA + NAD+ <=> Succinyl-CoA + CO2 + NADH + H+ (R08549, EC 1.2.1.105). Catalysed by 2-oxoglutarate dehydrogenase E1 component: sucA (NCTC11429_02530); dihydrolipoyl dehydrogenase: lpdG, lpd; 2-oxoglutarate dehydrogenase E2 component (dihydrolipoamide succinyltransferase): sucB (NCTC11429_02529), pdhC_2 (NCTC11429_02652).
L-Glutamate <=> L-Glutamyl-tRNA(Glu). tRNA(Glu) + L-Glutamate + ATP <=> L-Glutamyl-tRNA(Glu) + Diphosphate + AMP (R05578, EC 6.1.1.17). Catalysed by glutamyl-tRNA synthetase: gltX (NCTC11429_01939).
L-Glutamyl-tRNA(Glu) <=> (S)-4-Amino-5-oxopentanoate. L-Glutamyl-tRNA(Glu) + NADPH + H+ <=> (S)-4-Amino-5-oxopentanoate + tRNA(Glu) + NADP+ (R04109, EC 1.2.1.70). Catalysed by glutamyl-tRNA reductase: hemA (NCTC11429_00962).
(S)-4-Amino-5-oxopentanoate <=> 5-Aminolevulinate. 5-Aminolevulinate <=> (S)-4-Amino-5-oxopentanoate (R02272, EC 5.4.3.8). Catalysed by glutamate-1-semialdehyde 2,1-aminomutase: hemL_1 (NCTC11429_00965), hemL_2 (NCTC11429_03413).
5-Aminolevulinate <=> Porphobilinogen. 2 5-Aminolevulinate <=> Porphobilinogen + 2 H2O (R00036, EC 4.2.1.24). Catalysed by porphobilinogen synthase: hemB (NCTC11429_00964).
Porphobilinogen <=> Hydroxymethylbilane. 4 Porphobilinogen + H2O <=> Hydroxymethylbilane + 4 Ammonia (R00084, EC 2.5.1.61). Catalysed by hydroxymethylbilane synthase: hemC (NCTC11429_00963).
Hydroxymethylbilane <=> Uroporphyrinogen III. Hydroxymethylbilane <=> Uroporphyrinogen III + H2O (R03165, EC 4.2.1.75). Catalysed by uroporphyrinogen-III synthase: NCTC11429_01955.
Uroporphyrinogen III <=> Precorrin 2. 2 S-Adenosyl-L-methionine + Uroporphyrinogen III <=> 2 S-Adenosyl-L-homocysteine + Precorrin 2 (R03194, EC 2.1.1.107). Catalysed by uroporphyrin-III C-methyltransferase: cobA (NCTC11429_02954), cysG_1 (NCTC11429_04456).
3-Phospho-D-glycerate <=> 3-Phosphonooxypyruvate. 3-Phospho-D-glycerate + NAD+ <=> 3-Phosphonooxypyruvate + NADH + H+ (R01513, EC 1.1.1.95). Catalysed by D-3-phosphoglycerate dehydrogenase / 2-oxoglutarate reductase: hprA_1 (NCTC11429_01633), serA_1 (NCTC11429_01844), hprA_2 (NCTC11429_02230), serA_2 (NCTC11429_03467), serA_3 (NCTC11429_03730).
D-Glyceraldehyde 3-phosphate <=> 3-Phospho-D-glycerate. D-Glyceraldehyde 3-phosphate + NADP+ + H2O <=> 3-Phospho-D-glycerate + NADPH + H+ (R01058, EC 1.2.1.9). Catalysed by glyceraldehyde-3-phosphate dehydrogenase (NADP+): gapN (NCTC11429_01758).
Glycerone phosphate <=> Methylglyoxal. Glycerone phosphate <=> Methylglyoxal + Orthophosphate (R01016, EC 4.2.3.3). Catalysed by methylglyoxal synthase: mgsA (NCTC11429_04090).
D-Ribose 5-phosphate <=> 5-Phospho-alpha-D-ribose 1-diphosphate. ATP + D-Ribose 5-phosphate <=> AMP + 5-Phospho-alpha-D-ribose 1-diphosphate (R01049, EC 2.7.6.1). Catalysed by ribose-phosphate pyrophosphokinase: prs (NCTC11429_02300).
L-Serine <=> O-Acetyl-L-serine. L-Serine + Acetyl-CoA <=> O-Acetyl-L-serine + CoA (R00586, EC 2.3.1.30). Catalysed by serine O-acetyltransferase: cysE (NCTC11429_02613).
Hydrogen sulfide + O-Acetyl-L-serine <=> Acetate + L-Cysteine. O-Acetyl-L-serine + Hydrogen sulfide <=> L-Cysteine + Acetate (R00897, EC 2.5.1.47). Catalysed by cysteine synthase: cysK (NCTC11429_03490).
L-Serine <=> 5,10-Methylenetetrahydromethanopterin. L-Serine + 5,6,7,8-Tetrahydromethanopterin <=> 5,10-Methylenetetrahydromethanopterin + Glycine + H2O (R09099, EC 2.1.2.1). Catalysed by glycine hydroxymethyltransferase: glyA.
2-Phospho-D-glycerate <=> 3-Phospho-D-glycerate (R01518, EC 5.4.2.12). Catalysed by 2,3-bisphosphoglycerate-independent phosphoglycerate mutase: gpmI (NCTC11429_00341).
alpha-D-Glucose 6-phosphate <=> beta-D-Fructose 6-phosphate (R02740, EC 5.3.1.9). Catalysed by glucose-6-phosphate isomerase: pgi.
Homogentisate <=> 4-Maleylacetoacetate. Homogentisate + Oxygen <=> 4-Maleylacetoacetate (R02519, EC 1.13.11.5). Catalysed by homogentisate 1,2-dioxygenase: NCTC11429_03225.
4-Hydroxybenzoate <=> Phenol. 4-Hydroxybenzoate <=> Phenol + CO2 (R01238, EC 4.1.1.61). Catalysed by flavin prenyltransferase: NCTC11429_05032.
D-Gluconic acid <=> 6-Phospho-D-gluconate. ATP + D-Gluconic acid <=> ADP + 6-Phospho-D-gluconate (R01737, EC 2.7.1.12). Catalysed by gluconokinase: glpK_1 (NCTC11429_01104).
2-Dehydro-3-deoxy-D-gluconate <=> (4S)-4,6-Dihydroxy-2,5-dioxohexanoate. 2-Dehydro-3-deoxy-D-gluconate + NAD+ <=> (4S)-4,6-Dihydroxy-2,5-dioxohexanoate + NADH + H+ (R01542, EC 1.1.1.127). Catalysed by 2-dehydro-3-deoxy-D-gluconate 5-dehydrogenase: kduD (NCTC11429_01560).
L-Aspartate 4-semialdehyde <=> (2S,4S)-4-Hydroxy-2,3,4,5-tetrahydrodipicolinate. L-Aspartate 4-semialdehyde + Pyruvate <=> (2S,4S)-4-Hydroxy-2,3,4,5-tetrahydrodipicolinate + H2O (R10147, EC 4.3.3.7). Catalysed by 4-hydroxy-tetrahydrodipicolinate synthase: dapA_2 (NCTC11429_00578), dapA_3 (NCTC11429_02809).
3-Hydroxypimeloyl-CoA <=> 3-Oxopimeloyl-CoA. 3-Hydroxypimeloyl-CoA + NAD+ <=> 3-Oxopimeloyl-CoA + NADH + H+ (R05305, EC 1.1.1.35). Catalysed by 3-hydroxyacyl-CoA dehydrogenase / enoyl-CoA hydratase / 3-hydroxybutyryl-CoA epimerase: fadB; 3-hydroxyacyl-CoA dehydrogenase: NCTC11429_01983.
3-Oxopimeloyl-CoA <=> Glutaryl-CoA. 3-Oxopimeloyl-CoA + CoA <=> Glutaryl-CoA + Acetyl-CoA (R05586, EC 2.3.1.16). Catalysed by acetyl-CoA acyltransferase: thlA_1.
Urea <=> HCO3- + Ammonia. Urea + 2 H2O <=> HCO3- + 2 Ammonia (R13420, EC 3.5.1.5). Catalysed by urease subunit alpha: ureC_1 (NCTC11429_01142), ureC_2 (NCTC11429_05141); urease subunit beta: ureB (NCTC11429_01143), ureA_2 (NCTC11429_05142); urease subunit gamma: ureA_1 (NCTC11429_01144), ureA_3 (NCTC11429_05143).
Ammonia <=> L-Glutamine. ATP + L-Glutamate + Ammonia <=> ADP + Orthophosphate + L-Glutamine (R00253, EC 6.3.1.2). Catalysed by glutamine synthetase: glnA (NCTC11429_04841).
3'-Phosphoadenylyl sulfate <=> Adenylyl sulfate. 3'-Phosphoadenylyl sulfate + H2O <=> Adenylyl sulfate + Orthophosphate (R00508, EC 3.1.3.7). Catalysed by bifunctional oligoribonuclease and PAP phosphatase NrnA: nrnA (NCTC11429_02320).
O-Succinyl-L-homoserine + Hydrogen sulfide <=> L-Homocysteine + Succinate (R01288, EC 2.5.1.-). Catalysed by O-succinylhomoserine sulfhydrylase: metZ (NCTC11429_02033).
Thiosulfate <=> Sulfite. Thiosulfate + Cyanide ion <=> Sulfite + Thiocyanate (R01931, EC 2.8.1.1). Catalysed by thiosulfate/3-mercaptopyruvate sulfurtransferase: sseA (NCTC11429_02695).
UDP-glucose <=> UDP-glucuronate. UDP-glucose + H2O + 2 NAD+ <=> UDP-glucuronate + 2 NADH + 2 H+ (R00286, EC 1.1.1.22). Catalysed by UDPglucose 6-dehydrogenase: tuaD_1 (NCTC11429_01423), tuaD_3 (NCTC11429_01851).
(R)-Lactate <=> Pyruvate. (R)-Lactate + NAD+ <=> Pyruvate + NADH + H+ (R00704, EC 1.1.1.28). Catalysed by D-lactate dehydrogenase: ldhA (NCTC11429_04131).
Ethanol <=> Acetaldehyde. Ethanol + NADP+ <=> Acetaldehyde + NADPH + H+ (R00746, EC 1.1.1.2). Catalysed by alcohol dehydrogenase (NADP+): adhC2_1 (NCTC11429_00434), adhC2_2 (NCTC11429_03570).
Ethanol <=> Acetaldehyde. Ethanol + NAD+ <=> Acetaldehyde + NADH + H+ (R00754, EC 1.1.1.1). Catalysed by alcohol dehydrogenase, propanol-preferring: adh (NCTC11429_02458).
D-Fructose 1-phosphate <=> Glycerone phosphate. D-Fructose 1-phosphate <=> Glycerone phosphate + D-Glyceraldehyde (R02568, EC 4.1.2.13). Catalysed by fructose-bisphosphate aldolase, class II: fbaA; fructose-bisphosphate aldolase, class I: fbaB.
D-Glucose 1-phosphate <=> alpha-D-Glucose. D-Glucose 1-phosphate + H2O <=> alpha-D-Glucose + Orthophosphate (R00947, EC 3.1.3.10). Catalysed by glucose-1-phosphatase: yihX (NCTC11429_00402).
alpha-D-Glucose <=> beta-D-Glucose (R01602, EC 5.1.3.3). Catalysed by aldose 1-epimerase: mro_1 (NCTC11429_00953), mro_2 (NCTC11429_02081), mro_3 (NCTC11429_05168).
D-Glucono-1,5-lactone <=> D-Gluconic acid. D-Glucono-1,5-lactone + H2O <=> D-Gluconic acid (R01519, EC 3.1.1.17). Catalysed by gluconolactonase: gnl_1 (NCTC11429_03412), gnl_2 (NCTC11429_04279).
beta-D-Glucose <=> beta-D-Glucose 6-phosphate. ATP + beta-D-Glucose <=> ADP + beta-D-Glucose 6-phosphate (R01600, EC 2.7.1.2). Catalysed by glucokinase: glcK (NCTC11429_00266).
alpha-D-Glucose <=> alpha-D-Glucose 6-phosphate. ATP + alpha-D-Glucose <=> ADP + alpha-D-Glucose 6-phosphate (R01786, EC 2.7.1.2). Catalysed by glucokinase: glcK.
D-Glucose 1-phosphate <=> alpha-D-Glucose 6-phosphate (R00959, EC 5.4.2.2). Catalysed by phosphoglucomutase: pgcA (NCTC11429_01520).
Butanoyl-CoA <=> Crotonoyl-CoA. Butanoyl-CoA + NAD+ <=> Crotonoyl-CoA + NADH + H+ (R01171, EC 1.3.1.44). Catalysed by enoyl-[acyl-carrier protein] reductase / trans-2-enoyl-CoA reductase (NAD+): NCTC11429_04079.
Benzoyl phosphate <=> Benzoate. Benzoyl phosphate + H2O <=> Benzoate + Orthophosphate (R01421, EC 3.6.1.7). Catalysed by acylphosphatase: acyP (NCTC11429_01114).
D-Glucuronate <=> D-Fructuronate (R01482, EC 5.3.1.12). Catalysed by glucuronate isomerase: uxaC.
Pyridoxamine <=> Pyridoxal. Pyridoxamine + H2O + Oxygen <=> Pyridoxal + Ammonia + Hydrogen peroxide (R01710, EC 1.4.3.5). Catalysed by pyridoxamine 5'-phosphate oxidase: pdxH (NCTC11429_04489).
Pyridoxine <=> Pyridoxal. Pyridoxine + Oxygen <=> Pyridoxal + Hydrogen peroxide (R01711, EC 1.4.3.5). Catalysed by pyridoxamine 5'-phosphate oxidase: pdxH.
L-Homoserine <=> O-Phospho-L-homoserine. ATP + L-Homoserine <=> ADP + O-Phospho-L-homoserine (R01771, EC 2.7.1.39). Catalysed by homoserine kinase: thrB (NCTC11429_02418).
O-Phospho-L-homoserine <=> L-Threonine. O-Phospho-L-homoserine + H2O <=> L-Threonine + Orthophosphate (R01466, EC 4.2.3.1). Catalysed by threonine synthase: thrC (NCTC11429_02419).
L-Threonine <=> Glycine. L-Threonine <=> Glycine + Acetaldehyde (R00751, EC 4.1.2.48). Catalysed by threonine aldolase: ltaE (NCTC11429_04134).
L-Homoserine <=> L-Aspartate 4-semialdehyde. L-Homoserine + NAD+ <=> L-Aspartate 4-semialdehyde + NADH + H+ (R01773, EC 1.1.1.3). Catalysed by homoserine dehydrogenase: hom (NCTC11429_04847); bifunctional aspartokinase / homoserine dehydrogenase 1: thrA.
L-Homoserine <=> L-Aspartate 4-semialdehyde. L-Homoserine + NADP+ <=> L-Aspartate 4-semialdehyde + NADPH + H+ (R01775, EC 1.1.1.3). Catalysed by homoserine dehydrogenase: hom; bifunctional aspartokinase / homoserine dehydrogenase 1: thrA.
L-Homoserine <=> O-Succinyl-L-homoserine. Succinyl-CoA + L-Homoserine <=> CoA + O-Succinyl-L-homoserine (R01777, EC 2.3.1.46). Catalysed by homoserine O-acetyltransferase/O-succinyltransferase: metX (NCTC11429_04846); homoserine O-succinyltransferase/O-acetyltransferase: metA (NCTC11429_04189).
Pectin <=> Pectate. Pectin + n H2O <=> n Methanol + Pectate (R02362, EC 3.1.1.11). Catalysed by pectinesterase: pemA_1 (NCTC11429_01768), pemA_2 (NCTC11429_02169), pemA_3 (NCTC11429_05208).
L-Rhamnose <=> L-Rhamnulose (R02437, EC 5.3.1.14). Catalysed by L-rhamnose isomerase / sugar isomerase: NCTC11429_02132.
epsilon-Caprolactone <=> 6-Hydroxyhexanoic acid. epsilon-Caprolactone + H2O <=> 6-Hydroxyhexanoic acid (R03751, EC 3.1.1.17). Catalysed by gluconolactonase: gnl_1, gnl_2.
LL-2,6-Diaminoheptanedioate <=> meso-2,6-Diaminoheptanedioate (R02735, EC 5.1.1.7). Catalysed by diaminopimelate epimerase: dapF (NCTC11429_01944).
meso-2,6-Diaminoheptanedioate <=> L-Lysine. meso-2,6-Diaminoheptanedioate <=> L-Lysine + CO2 (R00451, EC 4.1.1.20). Catalysed by diaminopimelate decarboxylase: lysA (NCTC11429_03469).
L-Fucose <=> L-Fuculose (R03163, EC 5.3.1.25, 5.3.1.3). Catalysed by L-fucose/D-arabinose isomerase: fucI (NCTC11429_00383).
2-Carboxy-2,5-dihydro-5-oxofuran-2-acetate <=> 2-Oxo-2,3-dihydrofuran-5-acetate. 2-Carboxy-2,5-dihydro-5-oxofuran-2-acetate <=> 2-Oxo-2,3-dihydrofuran-5-acetate + CO2 (R03470, EC 4.1.1.44). Catalysed by 4-carboxymuconolactone decarboxylase: NCTC11429_00422, NCTC11429_00430.
D-Allose 6-phosphate <=> D-Allulose 6-phosphate (R09030, EC 5.3.1.6). Catalysed by ribose 5-phosphate isomerase B: rpiB.
3-Hydroxy-3-(4-methylpent-3-en-1-yl)glutaryl-CoA <=> 7-Methyl-3-oxo-6-octenoyl-CoA. 3-Hydroxy-3-(4-methylpent-3-en-1-yl)glutaryl-CoA <=> 7-Methyl-3-oxo-6-octenoyl-CoA + Acetate (R08090, EC 4.1.3.4). Catalysed by hydroxymethylglutaryl-CoA lyase: yngG (NCTC11429_05045).
7-Methyl-3-oxo-6-octenoyl-CoA <=> 5-Methylhex-4-enoyl-CoA + Acetyl-CoA. 7-Methyl-3-oxo-6-octenoyl-CoA + CoA <=> 5-Methylhex-4-enoyl-CoA + Acetyl-CoA (R08091, EC 2.3.1.16). Catalysed by acetyl-CoA acyltransferase: thlA_1.
(2E)-5-Methylhexa-2,4-dienoyl-CoA <=> 3-Hydroxy-5-methylhex-4-enoyl-CoA. (2E)-5-Methylhexa-2,4-dienoyl-CoA + H2O <=> 3-Hydroxy-5-methylhex-4-enoyl-CoA (R08093, EC 4.2.1.17). Catalysed by 3-hydroxyacyl-CoA dehydrogenase / enoyl-CoA hydratase / 3-hydroxybutyryl-CoA epimerase: fadB.
3-Hydroxy-5-methylhex-4-enoyl-CoA <=> 5-Methyl-3-oxo-4-hexenoyl-CoA. 3-Hydroxy-5-methylhex-4-enoyl-CoA + NAD+ <=> 5-Methyl-3-oxo-4-hexenoyl-CoA + NADH + H+ (R08094, EC 1.1.1.35). Catalysed by 3-hydroxyacyl-CoA dehydrogenase / enoyl-CoA hydratase / 3-hydroxybutyryl-CoA epimerase: fadB.
5-Methyl-3-oxo-4-hexenoyl-CoA <=> 3-Methylcrotonyl-CoA. 5-Methyl-3-oxo-4-hexenoyl-CoA + CoA <=> 3-Methylcrotonyl-CoA + Acetyl-CoA (R08095, EC 2.3.1.16). Catalysed by acetyl-CoA acyltransferase: thlA_1.
O-Phospho-L-serine <=> 3-Phosphonooxypyruvate. O-Phospho-L-serine + 2-Oxoglutarate <=> 3-Phosphonooxypyruvate + L-Glutamate (R04173, EC 2.6.1.52). Catalysed by phosphoserine aminotransferase: serC (NCTC11429_03466).
2,3,4,5-Tetrahydrodipicolinate <=> (2S,4S)-4-Hydroxy-2,3,4,5-tetrahydrodipicolinate. 2,3,4,5-Tetrahydrodipicolinate + NAD+ + H2O <=> (2S,4S)-4-Hydroxy-2,3,4,5-tetrahydrodipicolinate + NADH + H+ (R04198, EC 1.17.1.8). Catalysed by 4-hydroxy-tetrahydrodipicolinate reductase: dapB (NCTC11429_01930).
2,3,4,5-Tetrahydrodipicolinate <=> (2S,4S)-4-Hydroxy-2,3,4,5-tetrahydrodipicolinate. 2,3,4,5-Tetrahydrodipicolinate + NADP+ + H2O <=> (2S,4S)-4-Hydroxy-2,3,4,5-tetrahydrodipicolinate + NADPH + H+ (R04199, EC 1.17.1.8). Catalysed by 4-hydroxy-tetrahydrodipicolinate reductase: dapB.
2,3,4,5-Tetrahydrodipicolinate <=> N-Succinyl-2-L-amino-6-oxoheptanedioate. Succinyl-CoA + 2,3,4,5-Tetrahydrodipicolinate + H2O <=> CoA + N-Succinyl-2-L-amino-6-oxoheptanedioate (R04365, EC 2.3.1.117). Catalysed by 2,3,4,5-tetrahydropyridine-2,6-dicarboxylate N-succinyltransferase: dapD (NCTC11429_01182).
N-Succinyl-LL-2,6-diaminoheptanedioate <=> N-Succinyl-2-L-amino-6-oxoheptanedioate. N-Succinyl-LL-2,6-diaminoheptanedioate + 2-Oxoglutarate <=> N-Succinyl-2-L-amino-6-oxoheptanedioate + L-Glutamate (R04475, EC 2.6.1.17). Catalysed by acetylornithine/N-succinyldiaminopimelate aminotransferase: argD_1 (NCTC11429_01011), argD_3 (NCTC11429_02626).
Chloroacetaldehyde <=> Chloroacetic acid. Chloroacetaldehyde + NAD+ + H2O <=> Chloroacetic acid + NADH + H+ (R05286, EC 1.2.1.3). Catalysed by aldehyde dehydrogenase (NAD+): NCTC11429_02841, NCTC11429_04298.
trans-3-Chloro-2-propene-1-ol <=> trans-3-Chloroallyl aldehyde. trans-3-Chloro-2-propene-1-ol + NAD+ <=> trans-3-Chloroallyl aldehyde + NADH + H+ (R05233, EC 1.1.1.1). Catalysed by alcohol dehydrogenase, propanol-preferring: adh.
trans-3-Chloroallyl aldehyde <=> trans-3-Chloroacrylic acid. trans-3-Chloroallyl aldehyde + H2O <=> trans-3-Chloroacrylic acid + 2 H+ (R05237, EC 1.2.1.3). Catalysed by aldehyde dehydrogenase (NAD+): NCTC11429_02841, NCTC11429_04298.
cis-3-Chloro-2-propene-1-ol <=> cis-3-Chloroallyl aldehyde. cis-3-Chloro-2-propene-1-ol + NAD+ <=> cis-3-Chloroallyl aldehyde + NADH + H+ (R05234, EC 1.1.1.1). Catalysed by alcohol dehydrogenase, propanol-preferring: adh.
cis-3-Chloroallyl aldehyde <=> cis-3-Chloroacrylic acid. cis-3-Chloroallyl aldehyde + H2O <=> cis-3-Chloroacrylic acid + 2 H+ (R05238, EC 1.2.1.3). Catalysed by aldehyde dehydrogenase (NAD+): NCTC11429_02841, NCTC11429_04298.
Benzoylacetyl-CoA <=> Benzoyl-CoA. Benzoylacetyl-CoA + CoA <=> Benzoyl-CoA + Acetyl-CoA (R05506, EC 2.3.1.16). Catalysed by acetyl-CoA acyltransferase: thlA_1.
D-Mannonate <=> 2-Dehydro-3-deoxy-D-gluconate. D-Mannonate <=> 2-Dehydro-3-deoxy-D-gluconate + H2O (R05606, EC 4.2.1.8). Catalysed by mannonate dehydratase: uxuA (NCTC11429_03129).
1-Hydroxymethylnaphthalene <=> 1-Naphthaldehyde. 1-Hydroxymethylnaphthalene + NAD+ <=> 1-Naphthaldehyde + NADH + H+ (R06917, EC 1.1.1.1). Catalysed by alcohol dehydrogenase, propanol-preferring: adh.
(2-Naphthyl)methanol <=> 2-Naphthaldehyde. (2-Naphthyl)methanol + NAD+ <=> 2-Naphthaldehyde + NADH + H+ (R06927, EC 1.1.1.1). Catalysed by alcohol dehydrogenase, propanol-preferring: adh.
L-Fucose <=> L-Fucono-1,5-lactone. L-Fucose + NAD+ <=> L-Fucono-1,5-lactone + NADH + H+ (R08926, EC 1.1.1.122). Catalysed by D-threo-aldose 1-dehydrogenase: fdh (NCTC11429_00240), pld1 (NCTC11429_05257).
L-Fucono-1,5-lactone <=> L-Fuconate. L-Fucono-1,5-lactone + H2O <=> L-Fuconate (R10689, EC 3.1.1.120). Catalysed by L-fucono-1,5-lactonase: NCTC11429_00387.
(R)-Lactate <=> Methylglyoxal. (R)-Lactate <=> Methylglyoxal + H2O (R09796, EC 4.2.1.130). Catalysed by D-lactate dehydratase / protein deglycase: hchA (NCTC11429_04249).
beta-L-Fucopyranose <=> L-Fucono-1,5-lactone. beta-L-Fucopyranose + NADP+ <=> L-Fucono-1,5-lactone + NADPH + H+ (R13105, EC 1.1.1.435). Catalysed by L-fucose dehydrogenase: fabG_1 (NCTC11429_00386).
2-Aminoethylphosphonate <=> Phosphonoacetaldehyde. 2-Aminoethylphosphonate + Oxygen + H2O <=> Phosphonoacetaldehyde + Ammonia + Hydrogen peroxide (R13389, EC 1.5.3.27). Catalysed by 2-(methylaminoethyl)phosphonate oxidase: NCTC11429_04818.
3,24-Dioxocholest-4-en-26-oyl-CoA <=> 3-Oxochol-4-en-24-oyl-CoA. 3,24-Dioxocholest-4-en-26-oyl-CoA + CoA <=> 3-Oxochol-4-en-24-oyl-CoA + Propanoyl-CoA (R13467, EC 2.3.1.16). Catalysed by acetyl-CoA acyltransferase: thlA_1.
3,22-Dioxochol-4-en-24-oyl-CoA <=> 3-Oxopregnene-20-carboxyl-CoA. 3,22-Dioxochol-4-en-24-oyl-CoA + CoA <=> 3-Oxopregnene-20-carboxyl-CoA + Acetyl-CoA (R13471, EC 2.3.1.16). Catalysed by acetyl-CoA acyltransferase: thlA_1.
3-[(3aS,4S,5R,7aS)-5-Hydroxy-7a-methyl-1-oxooctahydro-1H-inden-4-yl]-3-oxopropanoyl-CoA <=> (3aS,4S,5R,7aS)-5-Hydroxy-7a-methyl-1-oxooctahydro-1H-indene-4-carboxyl-CoA + Acetyl-CoA. 3-[(3aS,4S,5R,7aS)-5-Hydroxy-7a-methyl-1-oxooctahydro-1H-inden-4-yl]-3-oxopropanoyl-CoA + CoA <=> (3aS,4S,5R,7aS)-5-Hydroxy-7a-methyl-1-oxooctahydro-1H-indene-4-carboxyl-CoA + Acetyl-CoA (R13479, EC 2.3.1.16). Catalysed by acetyl-CoA acyltransferase: thlA_1.
9-Carboxy-6-methyl-3,7-dioxononanoyl-CoA <=> 7-Carboxy-4-methyl-5-oxoheptanoyl-CoA. 9-Carboxy-6-methyl-3,7-dioxononanoyl-CoA + CoA <=> 7-Carboxy-4-methyl-5-oxoheptanoyl-CoA + Acetyl-CoA (R13483, EC 2.3.1.16). Catalysed by acetyl-CoA acyltransferase: thlA_1.

## Other genes on the map
kduI (NCTC11429_01558): 4-deoxy-L-threo-5-hexosulose-uronate ketol-isomerase [K01815; EC 5.3.1.17]
NCTC11429_03241: Cupin domain [K26933; EC 4.2.99.25]
NCTC11429_00392: Uncharacterized conserved protein [K29028; EC 5.1.3.29]

## Modules complete in this genome
Pentose phosphate pathway, non-oxidative phase, fructose-6P => ribose-5P (M00007)
Galacturonate degradation, bacteria, galacturonate => pyruvate + glyceraldehyde-3P (M00631)
CAM (Crassulacean acid metabolism), dark (M00168)
Methylcitrate cycle (M00982)

## Related pathways
Glycolysis / Gluconeogenesis; Citrate cycle (TCA cycle); Pentose phosphate pathway; Fructose and mannose metabolism; Ascorbate and aldarate metabolism; Purine metabolism; Glycine, serine and threonine metabolism; Lysine biosynthesis; Lysine degradation; Tyrosine metabolism; Phenylalanine metabolism; Benzoate degradation; Inositol phosphate metabolism; Pyruvate metabolism; Chloroalkane and chloroalkene degradation; Naphthalene degradation; Aminobenzoate degradation; Glyoxylate and dicarboxylate metabolism; Styrene degradation; Methane metabolism; Carbon fixation by Calvin cycle; Other carbon fixation pathways; Vitamin B6 metabolism; Nicotinate and nicotinamide metabolism; Pinene, camphor and geraniol degradation; Nitrogen metabolism; Sulfur metabolism; Caprolactam degradation
